AGORA 1.03 Bifidobacterium animalis lactis Bl-04, ATCC SD5219, a genome-scale metabolic model of Bifidobacterium animalis lactis Bl-04, ATCC SD5219: subsystems with one or two reactions

- acyl carrier protein + Acetyl-CoA <=> Acetyl-ACP + Coenzyme A in the cytosol. Acetyl Coenzyme A Acp Transacylase (EC 2.3.1.-, 2.3.1.179, 2.3.1.180), no gene assigned.
- acyl carrier protein + Malonyl-CoA <=> Coenzyme A + Malonyl-[acyl-carrier protein] in the cytosol. Malonyl Coenzyme A-Acp Transacylase (EC 2.3.1.-, 2.3.1.0, 2.3.1.39), no gene assigned.
Subsystem: Fatty acid oxidation

- L-cysteinylglycine + Water => L-cysteine + Glycine in the cytosol. Alanyl Aminopeptidase (Cys-Gly) (EC 3.4.11.1, 3.4.11.2, 3.4.11.23), encoded by 580050.13.peg.1334 or 580050.13.peg.547.
- L-cysteinylglycine + L-glutamate(1-) => Reduced glutathione + Water in the cytosol. Gamma-glutamyltransferase, no gene assigned.
Subsystem: Glutathione metabolism

- Biotinyl-5-AMP + Diphosphate => ATP + Biotin + proton in the cytosol. biotin-[acetyl-CoA-carboxylase] ligase, irreversible, encoded by 580050.13.peg.322.
- Holocarboxylase (biotin covalent bound to Lys residue of apoC) + ATP + Bicarbonate => ADP + Carboxybiotin-carboxyl-carrier protein + proton + hydrogenphosphate in the cytosol. biotin-carboxyl-carrier-protein:carbon-dioxide ligase (ADP-forming), encoded by (580050.13.peg.141 or 580050.13.peg.324) and (580050.13.peg.141 or 580050.13.peg.324) and 580050.13.peg.322.
Subsystem: Biotin metabolism

- 2-Carboxy-2,5-dihydro-5-oxofuran-2-acetate + proton => 5-Oxo-4,5-dihydrofuran-2-acetate + carbon dioxide in the cytosol. 4-carboxymuconolactone decarboxylase (EC 4.1.1.44), encoded by 580050.13.peg.113 or 580050.13.peg.867 or 580050.13.peg.112.
Subsystem: Benzoate degradation

- Coproporphyrinogen III + 2 proton + O2 => 2 carbon dioxide + 2 Water + Protoporphyrinogen IX in the cytosol. Coproporphyrinogen Oxidase (O2 Required) (EC 1.3.3.3), encoded by 580050.13.peg.899.
Subsystem: Heme synthesis

- Dimethylallyl diphosphate + Isopentenyl diphosphate => Geranyl diphosphate + Diphosphate in the cytosol. Dimethylallyltranstransferase (EC 2.5.1.1), encoded by 580050.13.peg.1111.
- Geranyl diphosphate + Isopentenyl diphosphate => Farnesyl diphosphate + Diphosphate in the cytosol. Geranyltranstransferase (EC 2.5.1.10), encoded by 580050.13.peg.1111.
Subsystem: Cholesterol metabolism

- dTTP + D-Glucose 1-phosphate + proton => dTDP-glucose(2-) + Diphosphate in the cytosol. Glucose-1-Phosphate Thymidylyltransferase (EC 2.7.7.24), encoded by 580050.13.peg.1385.
- dTDP-glucose(2-) => dTDP-4-dehydro-6-deoxy-alpha-D-glucose(2-) + Water in the cytosol. DTDPglucose 4, 6-Dehydratase (EC 4.2.1.46), encoded by 580050.13.peg.1407 or 580050.13.peg.1387.
Subsystem: Nucleotide sugar metabolism

- ATP + L-glutamate(1-) + tRNA (Glu) => AMP + L-Glutamyl-tRNA(Glu) + Diphosphate in the cytosol. Glutamyl-tRNA synthetase (EC 6.1.1, 6.1.1.17, 6.1.1.24), encoded by 580050.13.peg.242.
Subsystem: tRNA Charging

- carbon dioxide + Water <=> proton + Bicarbonate in the cytosol. Carboxylic Acid Dissociation, encoded by 580050.13.peg.56.
Subsystem: Miscellaneous

- 2-phosphonatoglycolate(3-) + Water => glycolate + hydrogenphosphate in the cytosol. Phosphoglycolate Phosphatase (EC 3.1.3.18), encoded by 580050.13.peg.813.
Subsystem: Glyoxylate and dicarboxylate metabolism

- ATP + Lipoate <=> lipoyl-AMP(1-) + Diphosphate in the cytosol. RE1944 (EC 2.7.7.63, 6.3.1.20), encoded by 580050.13.peg.1367.
Subsystem: Lipoate metabolism

- (S,S)-2,3-Butanediol + Nicotinamide adenine dinucleotide <=> (S)-Acetoin + proton + Nicotinamide adenine dinucleotide - reduced in the cytosol. (S,S)-Butane-2,3-diol:NAD+ oxidoreductase, encoded by 580050.13.peg.742.
Subsystem: Butanoate metabolism

- Hydrogen peroxide + Reduced thioredoxin => 2 Water + Oxidized thioredoxin in the cytosol. hydrogen peroxide reductase (thioredoxin) (EC 1.11.1.15, 1.11.1.16), encoded by 580050.13.peg.1378.
Subsystem: ROS detoxification

- Water + Peptide-L-methionine + Oxidized thioredoxin <=> Peptide-L-methionine (R)-S-oxide + Reduced thioredoxin in the cytosol. Peptide-methionine thioredoxin-disulfide S-oxidoreductase, encoded by 580050.13.peg.1052.
Subsystem: Others

- proton + Nicotinamide adenine dinucleotide phosphate - reduced + Oxidized thioredoxin <=> Nicotinamide adenine dinucleotide phosphate + Reduced thioredoxin in the cytosol. Thioredoxin reductase (EC 1.8.1.9), encoded by 580050.13.peg.1620.
Subsystem: Sulfur metabolism

- Isocitrate + Nicotinamide adenine dinucleotide phosphate <=> oxalatosuccinate(3-) + proton + Nicotinamide adenine dinucleotide phosphate - reduced in the cytosol. Isocitrate:NADP+ Oxidoreductase (Decarboxylating) Ec:1.1.1.42, encoded by 580050.13.peg.778.
- oxalatosuccinate(3-) + proton => 2-Oxoglutarate + carbon dioxide in the cytosol. Oxalosuccinate:NADP+ Oxidoreductase (Decarboxylating) Ec:1.1.1.42, encoded by 580050.13.peg.778.
Subsystem: Unassigned